Glutathione metabolism in Saccharomyces cerevisiae S288C
Subsystem of ecYeastGEM_Std (SysBioChalmers/workshops), a genome-scale metabolic model of Saccharomyces cerevisiae S288C. It holds 67 reactions and 28 genes.

reaction | equation | compartment | EC | gene rule | PMID
r_0460No1: gamma-glutamylcysteine synthetase (No1) | ATP + L-cysteine + L-glutamate + 2.726e-08 prot_P32477 -> ADP + H+ + L-gamma-glutamyl-L-cysteine + phosphate | cytoplasm | - | GSH1 [YJL101C] | -
r_0485No1: glutathione synthetase (No1) | ATP + L-gamma-glutamyl-L-cysteine + L-glycine + 2.1368e-05 prot_Q08220 -> ADP + glutathione + H+ + phosphate | cytoplasm | - | GSH2 [YOL049W] | -
r_0457No1: g-glutamyltransferase (No1) | glutathione + L-alanine + 1.5432e-06 prot_Q05902 -> L-cysteinylglycine + L-gamma-glutamyl-L-alanine | cytoplasm | - | ECM38 [YLR299W] | -
arm_r_0483: glutathione peridoxase (arm) | 2 glutathione + hydrogen peroxide -> pmet_r_0483 | cytoplasm | - | URE2 [YNL229C] or GPX2 [YBR244W] or GRX1 [YCL035C] or GRX2 [YDR513W] or HYR1 [YIR037W] or GPX1 [YKL026C] | -
r_0483No1: glutathione peridoxase (No1) | pmet_r_0483 + 4.1459e-07 prot_P23202 -> glutathione disulfide + 2 H2O | cytoplasm | - | URE2 [YNL229C] | -
arm_r_0481: glutathione oxidoreductase (arm) | glutathione disulfide + H+ + NADPH -> pmet_r_0481 | cytoplasm | - | (GRX1 [YCL035C] and GLR1 [YPL091W]) or (GRX3 [YDR098C] and GLR1 [YPL091W]) or (GRX2 [YDR513W] and GLR1 [YPL091W]) or (GRX4 [YER174C] and GLR1 [YPL091W]) | -
r_0481No1: glutathione oxidoreductase (No1) | pmet_r_0481 + 3.0864e-07 prot_P25373 + 3.0864e-07 prot_P41921 -> 2 glutathione + NADP(+) | cytoplasm | - | GRX1 [YCL035C] and GLR1 [YPL091W] | -
r_0466No1: glucose 6-phosphate dehydrogenase (No1) | D-glucose 6-phosphate + NADP(+) + 4.3897e-07 prot_P11412 -> 6-O-phosphono-D-glucono-1,5-lactone + H+ + NADPH | cytoplasm | - | ZWF1 [YNL241C] | -
r_0659No1: isocitrate dehydrogenase (NADP) (No1) | isocitrate + NADP(+) + 4.7646e-06 prot_P41939 -> 2-oxoglutarate + CO2 + NADPH | cytoplasm | - | IDP2 [YLR174W] | -
r_0659_REVNo1: isocitrate dehydrogenase (NADP) (reversible) (No1) | 2-oxoglutarate + CO2 + NADPH + 3.858e-06 prot_P41939 -> isocitrate + NADP(+) | cytoplasm | - | IDP2 [YLR174W] | -
arm_r_0889: phosphogluconate dehydrogenase (arm) | 6-phospho-D-gluconate + NADP(+) -> pmet_r_0889 | cytoplasm | - | GND2 [YGR256W] or GND1 [YHR183W] | -
r_0889No1: phosphogluconate dehydrogenase (No1) | pmet_r_0889 + 7.6313e-06 prot_P53319 -> CO2 + D-ribulose 5-phosphate + NADPH | cytoplasm | - | GND2 [YGR256W] | -
r_0889No2: phosphogluconate dehydrogenase (No2) | pmet_r_0889 + 7.6313e-06 prot_P38720 -> CO2 + D-ribulose 5-phosphate + NADPH | cytoplasm | - | GND1 [YHR183W] | -
r_0481No2: glutathione oxidoreductase (No2) | pmet_r_0481 + 3.0864e-07 prot_P41921 + 3.0864e-07 prot_Q03835 -> 2 glutathione + NADP(+) | cytoplasm | - | GRX3 [YDR098C] and GLR1 [YPL091W] | -
r_0481No3: glutathione oxidoreductase (No3) | pmet_r_0481 + 3.0864e-07 prot_P41921 + 3.0864e-07 prot_P17695 -> 2 glutathione + NADP(+) | cytoplasm | - | GRX2 [YDR513W] and GLR1 [YPL091W] | -
r_0481No4: glutathione oxidoreductase (No4) | pmet_r_0481 + 3.0864e-07 prot_P41921 + 3.0864e-07 prot_P32642 -> 2 glutathione + NADP(+) | cytoplasm | - | GRX4 [YER174C] and GLR1 [YPL091W] | -
arm_r_0483_REV: glutathione peridoxase (reversible) (arm) | glutathione disulfide + 2 H2O -> pmet_r_0483_REV | cytoplasm | - | URE2 [YNL229C] or GPX2 [YBR244W] or GRX1 [YCL035C] or GRX2 [YDR513W] or HYR1 [YIR037W] or GPX1 [YKL026C] | -
r_0483_REVNo1: glutathione peridoxase (reversible) (No1) | 4.1459e-07 prot_P23202 + pmet_r_0483_REV -> 2 glutathione + hydrogen peroxide | cytoplasm | - | URE2 [YNL229C] | -
r_0483_REVNo2: glutathione peridoxase (reversible) (No2) | 2.9026e-07 prot_P38143 + pmet_r_0483_REV -> 2 glutathione + hydrogen peroxide | cytoplasm | - | GPX2 [YBR244W] | -
r_0483_REVNo3: glutathione peridoxase (reversible) (No3) | 2.9026e-07 prot_P25373 + pmet_r_0483_REV -> 2 glutathione + hydrogen peroxide | cytoplasm | - | GRX1 [YCL035C] | -
r_0483_REVNo4: glutathione peridoxase (reversible) (No4) | 2.9026e-07 prot_P17695 + pmet_r_0483_REV -> 2 glutathione + hydrogen peroxide | cytoplasm | - | GRX2 [YDR513W] | -
r_0483_REVNo5: glutathione peridoxase (reversible) (No5) | 2.9026e-07 prot_P40581 + pmet_r_0483_REV -> 2 glutathione + hydrogen peroxide | cytoplasm | - | HYR1 [YIR037W] | -
r_0483_REVNo6: glutathione peridoxase (reversible) (No6) | 2.9026e-07 prot_P36014 + pmet_r_0483_REV -> 2 glutathione + hydrogen peroxide | cytoplasm | - | GPX1 [YKL026C] | -
r_0483No2: glutathione peridoxase (No2) | pmet_r_0483 + 2.9026e-07 prot_P38143 -> glutathione disulfide + 2 H2O | cytoplasm | - | GPX2 [YBR244W] | -
r_0483No3: glutathione peridoxase (No3) | 2.9026e-07 prot_P25373 + pmet_r_0483 -> glutathione disulfide + 2 H2O | cytoplasm | - | GRX1 [YCL035C] | -
r_0483No4: glutathione peridoxase (No4) | 2.9026e-07 prot_P17695 + pmet_r_0483 -> glutathione disulfide + 2 H2O | cytoplasm | - | GRX2 [YDR513W] | -
r_0483No5: glutathione peridoxase (No5) | pmet_r_0483 + 2.9026e-07 prot_P40581 -> glutathione disulfide + 2 H2O | cytoplasm | - | HYR1 [YIR037W] | -
r_0483No6: glutathione peridoxase (No6) | pmet_r_0483 + 2.9026e-07 prot_P36014 -> glutathione disulfide + 2 H2O | cytoplasm | - | GPX1 [YKL026C] | -
r_0482No1: glutathione oxidoreductase (No1) | glutathione disulfide [mitochondrion] + H+ [mitochondrion] + NADPH [mitochondrion] + 3.0864e-07 prot_P41921 [cytoplasm] + 3.0864e-07 prot_Q02784 [cytoplasm] -> 2 glutathione [mitochondrion] + NADP(+) [mitochondrion] | several | - | GRX5 [YPL059W] and GLR1 [YPL091W] | -
r_2131No1: isocitrate dehydrogenase (No1) | isocitrate [mitochondrion] + NADP(+) [mitochondrion] + 9.9206e-06 prot_P21954 [cytoplasm] -> 2-oxoglutarate [mitochondrion] + CO2 [mitochondrion] + NADPH [mitochondrion] | several | - | IDP1 [YDL066W] | -
r_0661No1: isocitrate dehydrogenase (NADP+), peroxisomal (No1) | isocitrate [peroxisome] + NADP(+) [peroxisome] + 4.7646e-06 prot_P53982 [cytoplasm] -> 2-oxoglutarate [peroxisome] + CO2 [peroxisome] + NADPH [peroxisome] | several | - | IDP3 [YNL009W] | -
r_0817No1: ornithine decarboxylase (No1) | H+ + ornithine + 6.6138e-05 prot_P08432 -> CO2 + putrescine | cytoplasm | - | SPE1 [YKL184W] | -
r_1001No1: spermidine synthase (No1) | putrescine + S-adenosylmethioninamine + 0.0001462 prot_Q12074 -> 5'-S-methyl-5'-thioadenosine + H+ + spermidine | cytoplasm | - | SPE3 [YPR069C] | -
r_1002No1: spermine synthase (No1) | S-adenosylmethioninamine + spermidine + 8.6806e-06 prot_Q12455 -> 5'-S-methyl-5'-thioadenosine + H+ + spermine | cytoplasm | - | SPE4 [YLR146C] | -
arm_r_0974: ribonucleotide reductase (arm) | ADP + TRX1 -> pmet_r_0974 | cytoplasm | - | RNR1 [YER070W] or RNR4 [YGR180C] or RNR3 [YIL066C] or RNR2 [YJL026W] | -
r_0974No1: ribonucleotide reductase (No1) | pmet_r_0974 + 0.00095785 prot_P21524 -> dADP + H2O + TRX1 disulphide | cytoplasm | - | RNR1 [YER070W] | -
r_0974No2: ribonucleotide reductase (No2) | pmet_r_0974 + 0.00095785 prot_P49723 -> dADP + H2O + TRX1 disulphide | cytoplasm | - | RNR4 [YGR180C] | -
r_0974No3: ribonucleotide reductase (No3) | pmet_r_0974 + 0.00095785 prot_P21672 -> dADP + H2O + TRX1 disulphide | cytoplasm | - | RNR3 [YIL066C] | -
r_0974No4: ribonucleotide reductase (No4) | pmet_r_0974 + 0.00095785 prot_P09938 -> dADP + H2O + TRX1 disulphide | cytoplasm | - | RNR2 [YJL026W] | -
arm_r_0975: ribonucleotide reductase (arm) | ADP + TRX1 -> pmet_r_0975 | nucleus | - | RNR1 [YER070W] or RNR4 [YGR180C] or RNR3 [YIL066C] or RNR2 [YJL026W] | -
r_0975No1: ribonucleotide reductase (No1) | 0.00095785 prot_P21524 [cytoplasm] + pmet_r_0975 [nucleus] -> dADP [nucleus] + H2O [nucleus] + TRX1 disulphide [nucleus] | several | - | RNR1 [YER070W] | -
r_0975No2: ribonucleotide reductase (No2) | 0.00095785 prot_P49723 [cytoplasm] + pmet_r_0975 [nucleus] -> dADP [nucleus] + H2O [nucleus] + TRX1 disulphide [nucleus] | several | - | RNR4 [YGR180C] | -
r_0975No3: ribonucleotide reductase (No3) | 0.00095785 prot_P21672 [cytoplasm] + pmet_r_0975 [nucleus] -> dADP [nucleus] + H2O [nucleus] + TRX1 disulphide [nucleus] | several | - | RNR3 [YIL066C] | -
r_0975No4: ribonucleotide reductase (No4) | 0.00095785 prot_P09938 [cytoplasm] + pmet_r_0975 [nucleus] -> dADP [nucleus] + H2O [nucleus] + TRX1 disulphide [nucleus] | several | - | RNR2 [YJL026W] | -
arm_r_0976: ribonucleotide reductase (arm) | CDP + TRX1 -> pmet_r_0976 | cytoplasm | - | RNR1 [YER070W] or RNR4 [YGR180C] or RNR3 [YIL066C] or RNR2 [YJL026W] | -
r_0976No1: ribonucleotide reductase (No1) | 0.00095785 prot_P21524 + pmet_r_0976 -> dCDP + H2O + TRX1 disulphide | cytoplasm | - | RNR1 [YER070W] | -
r_0976No2: ribonucleotide reductase (No2) | 0.00095785 prot_P49723 + pmet_r_0976 -> dCDP + H2O + TRX1 disulphide | cytoplasm | - | RNR4 [YGR180C] | -
r_0976No3: ribonucleotide reductase (No3) | 0.00095785 prot_P21672 + pmet_r_0976 -> dCDP + H2O + TRX1 disulphide | cytoplasm | - | RNR3 [YIL066C] | -
r_0976No4: ribonucleotide reductase (No4) | 0.00095785 prot_P09938 + pmet_r_0976 -> dCDP + H2O + TRX1 disulphide | cytoplasm | - | RNR2 [YJL026W] | -
arm_r_0977: ribonucleotide reductase (arm) | CDP + TRX1 -> pmet_r_0977 | nucleus | - | RNR1 [YER070W] or RNR4 [YGR180C] or RNR3 [YIL066C] or RNR2 [YJL026W] | -
r_0977No1: ribonucleotide reductase (No1) | 0.00095785 prot_P21524 [cytoplasm] + pmet_r_0977 [nucleus] -> dCDP [nucleus] + H2O [nucleus] + TRX1 disulphide [nucleus] | several | - | RNR1 [YER070W] | -
r_0977No2: ribonucleotide reductase (No2) | 0.00095785 prot_P49723 [cytoplasm] + pmet_r_0977 [nucleus] -> dCDP [nucleus] + H2O [nucleus] + TRX1 disulphide [nucleus] | several | - | RNR4 [YGR180C] | -
r_0977No3: ribonucleotide reductase (No3) | 0.00095785 prot_P21672 [cytoplasm] + pmet_r_0977 [nucleus] -> dCDP [nucleus] + H2O [nucleus] + TRX1 disulphide [nucleus] | several | - | RNR3 [YIL066C] | -
r_0977No4: ribonucleotide reductase (No4) | 0.00095785 prot_P09938 [cytoplasm] + pmet_r_0977 [nucleus] -> dCDP [nucleus] + H2O [nucleus] + TRX1 disulphide [nucleus] | several | - | RNR2 [YJL026W] | -
arm_r_0978: ribonucleotide reductase (arm) | GDP + TRX1 -> pmet_r_0978 | cytoplasm | - | RNR1 [YER070W] or RNR4 [YGR180C] or RNR3 [YIL066C] or RNR2 [YJL026W] | -
r_0978No1: ribonucleotide reductase (No1) | 0.00095785 prot_P21524 + pmet_r_0978 -> dGDP + H2O + TRX1 disulphide | cytoplasm | - | RNR1 [YER070W] | -
r_0978No2: ribonucleotide reductase (No2) | 0.00095785 prot_P49723 + pmet_r_0978 -> dGDP + H2O + TRX1 disulphide | cytoplasm | - | RNR4 [YGR180C] | -
r_0978No3: ribonucleotide reductase (No3) | 0.00095785 prot_P21672 + pmet_r_0978 -> dGDP + H2O + TRX1 disulphide | cytoplasm | - | RNR3 [YIL066C] | -
r_0978No4: ribonucleotide reductase (No4) | 0.00095785 prot_P09938 + pmet_r_0978 -> dGDP + H2O + TRX1 disulphide | cytoplasm | - | RNR2 [YJL026W] | -
arm_r_0979: ribonucleotide reductase (arm) | GDP + TRX1 -> pmet_r_0979 | nucleus | - | RNR1 [YER070W] or RNR4 [YGR180C] or RNR3 [YIL066C] or RNR2 [YJL026W] | -
r_0979No1: ribonucleotide reductase (No1) | 0.00095785 prot_P21524 [cytoplasm] + pmet_r_0979 [nucleus] -> dGDP [nucleus] + H2O [nucleus] + TRX1 disulphide [nucleus] | several | - | RNR1 [YER070W] | -
r_0979No2: ribonucleotide reductase (No2) | 0.00095785 prot_P49723 [cytoplasm] + pmet_r_0979 [nucleus] -> dGDP [nucleus] + H2O [nucleus] + TRX1 disulphide [nucleus] | several | - | RNR4 [YGR180C] | -
r_0979No3: ribonucleotide reductase (No3) | 0.00095785 prot_P21672 [cytoplasm] + pmet_r_0979 [nucleus] -> dGDP [nucleus] + H2O [nucleus] + TRX1 disulphide [nucleus] | several | - | RNR3 [YIL066C] | -
r_0979No4: ribonucleotide reductase (No4) | 0.00095785 prot_P09938 [cytoplasm] + pmet_r_0979 [nucleus] -> dGDP [nucleus] + H2O [nucleus] + TRX1 disulphide [nucleus] | several | - | RNR2 [YJL026W] | -
arm_r_1039: thioredoxin reductase (NADPH) (arm) | H+ + NADPH + TRX1 disulphide -> pmet_r_1039 | mitochondrion | - | (TRX3 [YCR083W] and TRR2 [YHR106W]) or (TRX3 [YCR083W] and GLR1 [YPL091W]) | -
r_1039No1: thioredoxin reductase (NADPH) (No1) | 8.3417e-06 prot_P25372 [cytoplasm] + pmet_r_1039 [mitochondrion] + 8.3417e-06 prot_P38816 [cytoplasm] -> NADP(+) [mitochondrion] + TRX1 [mitochondrion] | several | - | TRX3 [YCR083W] and TRR2 [YHR106W] | -
r_1039No2: thioredoxin reductase (NADPH) (No2) | 3.0864e-07 prot_P41921 [cytoplasm] + 3.0864e-07 prot_P25372 [cytoplasm] + pmet_r_1039 [mitochondrion] -> NADP(+) [mitochondrion] + TRX1 [mitochondrion] | several | - | TRX3 [YCR083W] and GLR1 [YPL091W] | -